One subsystem of AGORA2 Staphylococcus capitis CR0101, a genome-scale metabolic model of Staphylococcus capitis CR0101, version 2.01: 4 reactions and 5 genes.

1. Aminobutyraldehyde Dehydrogenase, EC 1.2.1.-, 1.2.1.19, 1.2.1.3
   4-Aminobutanal + H2O + NAD+ => 4-Aminobutanoate + 2 H+ + NADH  (cytosol)
   Genes: (g.209242.CDS.619 or g.209242.CDS.2303) or g.209242.CDS.756

2. 4-Aminobutyraldehyde:nad[c]+ oxidoreductase, EC 1.2.1.3
   4-Aminobutanal + H2O + NADP+ <=> 4-Aminobutanoate + 2 H+ + NADPH  (cytosol)
   Genes: g.209242.CDS.2303 or g.209242.CDS.619

3. Aspartate 1-Decarboxylase, EC 4.1.1.11, 4.1.1.15
   L-aspartate + H+ => beta-alanine + CO2  (cytosol)
   Genes: g.209242.CDS.1194 or g.209242.CDS.1657

4. Beta-Aminopropion Aldehyde:NAD+ Oxidoreductase
   beta-Aminopropion aldehyde + H2O + NAD+ => beta-alanine + 2 H+ + NADH  (cytosol)
   Genes: g.209242.CDS.2303 or g.209242.CDS.619

Genes: g.209242.CDS.619, g.209242.CDS.2303, g.209242.CDS.756, g.209242.CDS.1194, g.209242.CDS.1657

Subsystem: Beta-alanine metabolism